One subsystem of output_pathwaytools_LF82 (PaulineGHG/aucomana), a genome-scale metabolic model of an organism or community that the file does not name: 3 reactions and 3 genes.

1. 3,4-dihydroxy-2-butanone 4-phosphate synthase
   D-ribulose 5-phosphate -> formate + H+ + 1-deoxy-L-glycero-tetrulose 4-phosphate  (cytosol)
   Genes: LF82_1878

2. 6,7-dimethyl-8-ribityllumazine synthase
   5-amino-6-(D-ribitylamino)uracil + 1-deoxy-L-glycero-tetrulose 4-phosphate -> H+ + 6,7-dimethyl-8-(1-D-ribityl)lumazine + phosphate + 2 H2O  (cytosol)
   Genes: LF82_1881

3. riboflavin synthase alpha chain
   H+ + 2 6,7-dimethyl-8-(1-D-ribityl)lumazine -> 5-amino-6-(D-ribitylamino)uracil + riboflavin  (cytosol)
   Genes: LF82_1879

Genes: LF82_1878, LF82_1881, LF82_1879

Subsystem: flavin biosynthesis II (archaea)